AGORA2 Enterococcus faecium EnGen0314: Pyrimidine synthesis
Organism: Enterococcus faecium EnGen0314
22 reactions and 18 genes.

1. Carbamoyl-Phosphate Synthase (Glutamine-Hydrolysing) (CBPS), EC 6.3.5.5
   2 ATP + L-glutamine + H2O + Bicarbonate -> 2 ADP + Carbamoyl phosphate + L-glutamate + 2 H+ + phosphate  (cytosol)
   Genes: 1158646.3.1615_1.peg or 1158646.3.1616_4.peg

2. aspartate carbamoyltransferase (ASPCT), EC 2.1.3.2
   L-aspartate + Carbamoyl phosphate -> N-Carbamoyl-L-aspartate + H+ + phosphate  (cytosol)
   Genes: 1158646.3.1618_5.peg

3. Dihydroorotase (DHORTS), EC 3.5.2.3
   (S)-dihydroorotate + H2O <-> N-Carbamoyl-L-aspartate + H+  (cytosol)
   Genes: 1158646.3.1617_6.peg

4. CTP Synthase (Glutamine) (CTPS2), EC 6.3.4.2
   ATP + L-glutamine + H2O + UTP -> ADP + CTP + L-glutamate + 2 H+ + phosphate  (cytosol)
   Genes: 1158646.3.2213_19.peg

5. Fumarate dependent DHORD (DHORDfum), EC 1.3.98.1
   (S)-dihydroorotate + Fumarate -> Orotate + Succinate  (cytosol)
   Genes: 1158646.3.1541_9.peg

6. Orotidine-5-phosphate pyrophosphate phosphoribosyltransferase (OROTPT), EC 2.4.2.10
   Orotate + 5-Phospho-alpha-D-ribose 1-diphosphate -> Orotidine 5-phosphate + Diphosphate  (cytosol)
   Genes: 1158646.3.1611_13.peg

7. Orotidine-5-Phosphate Decarboxylase (OMPDC), EC 4.1.1.23
   H+ + Orotidine 5-phosphate -> CO2 + UMP  (cytosol)
   Genes: 1158646.3.1612_14.peg

8. Uridine Kinase (ATP:Uridine) (URIK1), EC 2.7.1.213, 2.7.1.48
   ATP + Uridine -> ADP + H+ + UMP  (cytosol)
   Genes: UKE_RS04870 or udk

9. cytidine kinase (dCTP:Cytidine) (URIK10), EC 2.7.1.48
   Cytidine + dCTP -> CMP + dCDP + H+  (cytosol)
   Genes: UKE_RS04870

10. cytidine kinase (dUTP:Cytidine) (URIK11), EC 2.7.1.48
   Cytidine + dUTP -> CMP + dUDP + H+  (cytosol)
   Genes: UKE_RS04870

11. cytidine kinase (dATP:Cytidine) (URIK12), EC 2.7.1.48
   Cytidine + dATP -> CMP + dADP + H+  (cytosol)
   Genes: UKE_RS04870

12. cytidine kinase (dGTP:Cytidine) (URIK13), EC 2.7.1.48
   Cytidine + dGTP -> CMP + dGDP + H+  (cytosol)
   Genes: UKE_RS04870

13. cytidine kinase (dTTP:Cytidine) (URIK14), EC 2.7.1.48
   Cytidine + dTTP -> CMP + dTDP + H+  (cytosol)
   Genes: UKE_RS04870

14. uridine kinase (GTP:Uridine) (URIK2), EC 2.7.1.48
   GTP + Uridine -> GDP + H+ + UMP  (cytosol)
   Genes: UKE_RS04870 or udk

15. uridine kinase (ITP:Uridine) (URIK3), EC 2.7.1.48
   ITP(3-) + Uridine -> H+ + IDP(3-) + UMP  (cytosol)
   Genes: UKE_RS04870 or udk

16. uridine kinase (UTP:Uridine) (URIK4), EC 2.7.1.48
   Uridine + UTP -> H+ + UDP + UMP  (cytosol)
   Genes: UKE_RS04870

17. uridine kinase (dCTP:Uridine) (URIK5), EC 2.7.1.48
   dCTP + Uridine -> dCDP + H+ + UMP  (cytosol)
   Genes: UKE_RS04870

18. uridine kinase (dUTP:Uridine) (URIK6), EC 2.7.1.48
   dUTP + Uridine -> dUDP + H+ + UMP  (cytosol)
   Genes: UKE_RS04870

19. uridine kinase (dATP:Uridine) (URIK7), EC 2.7.1.48
   dATP + Uridine -> dADP + H+ + UMP  (cytosol)
   Genes: UKE_RS04870

20. uridine kinase (dGTP:Uridine) (URIK8), EC 2.7.1.48
   dGTP + Uridine -> dGDP + H+ + UMP  (cytosol)
   Genes: UKE_RS04870

21. uridine kinase (dTTP:Uridine) (URIK9), EC 2.7.1.48
   dTTP + Uridine -> dTDP + H+ + UMP  (cytosol)
   Genes: UKE_RS04870

22. yUMP synthetase (YUMPS), EC 4.2.1.70
   alpha-D-Ribose 5-phosphate + uracil <-> H2O + Pseudouridine 5-phosphate  (cytosol)
   Genes: (UKE_RS11990 and (UKE_RS05515 or UKE_RS04460)) or ((UKE_RS14740 or E6A31_RS05080) and unknown gene and (UKE_RS07710 or UKE_RS04860) and unknown gene and UKE_RS13510 and unknown gene)

Genes: 1158646.3.1618_5.peg, 1158646.3.1615_1.peg, 1158646.3.1616_4.peg, 1158646.3.2213_19.peg, 1158646.3.1541_9.peg, 1158646.3.1617_6.peg, 1158646.3.1612_14.peg, 1158646.3.1611_13.peg, UKE_RS04870, udk, UKE_RS11990, UKE_RS05515, UKE_RS04460, UKE_RS14740, E6A31_RS05080, UKE_RS07710, UKE_RS04860, UKE_RS13510